iJN746 (SophiaSantos/DesignOptimizationMicrobialCommunities): Valine, Leucine, and Isoleucine Metabolism
Organism: Pseudomonas putida KT2440
12 reactions and 11 genes.

1. 2-isopropylmalate synthase, EC 2.3.3.13
   3-Methyl-2-oxobutanoate + H2O + Acetyl-CoA → H+ + CoA + 3-Carboxy-3-hydroxy-4-methylpentanoate  (cytoplasm)
   Genes: PP_1025

2. 2-isopropylmalate hydratase, EC 4.2.1.33
   2-Isopropylmaleate + H2O ⇌ 3-Carboxy-3-hydroxy-4-methylpentanoate  (cytoplasm)
   Genes: PP_1985 and PP_1986

3. ketol-acid reductoisomerase (2,3-dihydroxy-3-methylbutanoate), EC 1.1.1.383, 1.1.1.86
   NADP+ + (R)-2,3-Dihydroxy-3-methylbutanoate ⇌ (S)-2-Acetolactate + H+ + NADPH  (cytoplasm)
   Genes: PP_4678

4. 3-isopropylmalate dehydrogenase reversible
   NAD+ + 3-Carboxy-2-hydroxy-4-methylpentanoate ⇌ 3-Carboxy-4-methyl-2-oxopentanoate + H+ + NADH  (cytoplasm)
   Genes: PP_1988

5. 2-Oxo-4-methyl-3-carboxypentanoate decarboxylation, EC 1.1.1.85
   3-Carboxy-4-methyl-2-oxopentanoate + H+ → 4-Methyl-2-oxopentanoate + CO2  (cytoplasm)

6. 3-isopropylmalate dehydratase, EC 4.2.1.33
   3-Carboxy-2-hydroxy-4-methylpentanoate ⇌ 2-Isopropylmaleate + H2O  (cytoplasm)
   Genes: PP_1985 and PP_1986

7. Valyl-tRNA synthetase, EC 6.1.1.9
   tRNA(Val) + ATP + L-Valine → AMP + Diphosphate + L-Valyl-tRNA(Val)  (cytoplasm)
   Genes: PP_0977

8. 2-aceto-2-hydroxybutanoate synthase, EC 2.2.1.6
   H+ + 2-Oxobutanoate + Pyruvate → (S)-2-Aceto-2-hydroxybutanoate + CO2  (cytoplasm)
   Genes: PP_4679 and PP_4680

9. ketol-acid reductoisomerase (2-Acetolactate), EC 1.1.1.86
   H+ + NADPH + (S)-2-Aceto-2-hydroxybutanoate ⇌ NADP+ + (R)-2,3-Dihydroxy-3-methylpentanoate  (cytoplasm)
   Genes: PP_4678

10. Dihydroxy-acid dehydratase (2,3-dihydroxy-3-methylpentanoate), EC 4.2.1.9
   (R)-2,3-Dihydroxy-3-methylpentanoate → (S)-3-Methyl-2-oxopentanoate + H2O  (cytoplasm)
   Genes: PP_5128

11. Isoleucyl-tRNA synthetase, EC 6.1.1.5
   tRNA(Ile) + ATP + L-Isoleucine → AMP + Diphosphate + L-Isoleucyl-tRNA(Ile)  (cytoplasm)
   Genes: PP_0603

12. Leucyl-tRNA synthetase, EC 6.1.1.4
   tRNA(Leu) + ATP + L-Leucine → AMP + Diphosphate + L-Leucyl-tRNA(Leu)  (cytoplasm)
   Genes: PP_4794

Genes: PP_1025, PP_4678, PP_1988, PP_1985, PP_1986, PP_5128, PP_0977, PP_4679, PP_4680, PP_0603, PP_4794